BiGGr 562_58367: Glycine and Serine Metabolism
Organism: Escherichia coli (genome 562.58367)
18 reactions and 20 genes.
The model file names no subsystems; reactions are grouped by the subsystem or pathway that their identifiers have in BiGG, VMH, KEGG or MetaCyc, so a group may be only a fragment of its pathway.

reaction | equation | compartment | EC | gene rule | PMID
THRD: L-threonine dehydrogenase | NAD(1-) + L-threonine zwitterion => L-2-amino-3-oxobutanoic acid + hydron + NADH(2-) | cytosol | 1.1.1.103 | LNFEKHMA_03055 or LNFEKHMA_03083 | -
GLYAT: glycine C-acetyltransferase | acetyl-CoA(4-) + glycine <=> L-2-amino-3-oxobutanoic acid + coenzyme A(4-) | cytosol | 2.3.1.29, 2.3.1.37 | LNFEKHMA_03054 | -
AHGDx: (S)-alpha-hydroxyglutarate dehydrogenase | (S)-2-hydroxyglutarate(2-) + NAD(1-) <=> 2-oxoglutarate(2-) + hydron + NADH(2-) | cytosol | 1.1.1.272, 1.1.1.399, 1.1.1. | LNFEKHMA_01826 | -
ARHGDx: (R)-alpha-hydroxyglutarate dehydrogenase | NAD(1-) + (R)-2-hydroxyglutarate(2-) <=> 2-oxoglutarate(2-) + hydron + NADH(2-) | cytosol | - | LNFEKHMA_01826 | -
LSERDHr: L-serine dehydrogenase | NADP(3-) + L-serine <=> L-3-oxoalanine zwitterion + hydron + NADPH(4-) | cytosol | 1.1.1.276 | LNFEKHMA_00435 | -
DSERDHr: D-serine dehydrogenase | NADP(3-) + D-serine <=> L-3-oxoalanine zwitterion + hydron + NADPH(4-) | cytosol | - | LNFEKHMA_00435 | -
GLYCK2: glycerate kinase | ATP(4-) + D-glycerate => 2-phosphonato-D-glycerate(3-) + ADP(3-) + hydron | cytosol | 2.7.1.165, 2.7.1.31 | LNFEKHMA_02026 | -
PSP_Lpp: phospho-L-serine phosphatase (periplasmic) | H2O + O-phosphonato-L-serine(2-) => phosphate + L-serine | periplasm | 3.1.3.3 | LNFEKHMA_02608 or LNFEKHMA_03694 | -
SARCOX: sarcosine oxidase | H2O + dioxygen + sarcosine => formaldehyde + glycine + hydrogen peroxide | cytosol | 1.5.3.1 | LNFEKHMA_04435 | -
GHMT2r: glycine hydroxymethyltransferase, reversible | L-serine + (6S)-5,6,7,8-tetrahydrofolate(2-) <=> glycine + H2O + (6R)-5,10-methylenetetrahydrofolate(2-) | cytosol | 2.1.2.1 | LNFEKHMA_01466 | -
4HTHRA: 4-hydroxy-L-threonine aldolase | 4-hydroxy-L-threonine <=> (Z)-1,2-ethenediol + glycine | cytosol | - | LNFEKHMA_04245 | -
MTRPOX: N-methyltryptophan oxidase | 3-(1H-indol-3-yl)-2-(methylamino)propanoic acid + H2O + dioxygen => formaldehyde + hydrogen peroxide + L-tryptophan zwitterion | cytosol | 1.5.3.2 | LNFEKHMA_04435 | -
PGCD: phosphoglycerate dehydrogenase | 3-phosphonato-D-glycerate(3-) + NAD(1-) => 3-phosphonatooxypyruvate(3-) + hydron + NADH(2-) | cytosol | 1.1.1.95 | LNFEKHMA_01826 | -
PSERT: phosphoserine transaminase | 3-phosphonatooxypyruvate(3-) + L-glutamate(1-) => 2-oxoglutarate(2-) + O-phosphonato-L-serine(2-) | cytosol | 2.6.1.52 | LNFEKHMA_04282 | -
PSP_L: phosphoserine phosphatase (L-serine) | H2O + O-phosphonato-L-serine(2-) => phosphate + L-serine | cytosol | 3.1.3.3 | LNFEKHMA_03318 | -
SERD_L: L-serine deaminase | L-serine => ammonium + pyruvate | cytosol | 4.3.1.15, 4.3.1.17, 4.3.1.19 | LNFEKHMA_02017 or LNFEKHMA_00714 or LNFEKHMA_01709 or LNFEKHMA_02961 or LNFEKHMA_02022 | -
SERD_D: D-serine deaminase | D-serine => ammonium + pyruvate | cytosol | 4.3.1.18 | LNFEKHMA_01276 | -
SHGO: S-2-hydroxyglutarate oxidase | (S)-2-hydroxyglutarate(2-) + dioxygen => 2-oxoglutarate(2-) + hydrogen peroxide | cytosol | - | LNFEKHMA_01568 | -

Genes: LNFEKHMA_02017, LNFEKHMA_00714, LNFEKHMA_01709, LNFEKHMA_02961, LNFEKHMA_02022, LNFEKHMA_03055, LNFEKHMA_03083, LNFEKHMA_01466, LNFEKHMA_03054, LNFEKHMA_02026, LNFEKHMA_04282, LNFEKHMA_03318, LNFEKHMA_01826, LNFEKHMA_02608, LNFEKHMA_03694, LNFEKHMA_04435, LNFEKHMA_01276, LNFEKHMA_00435, LNFEKHMA_01568, LNFEKHMA_04245